Pyrimidine catabolism in Bifidobacterium longum subsp longum 44B
Subsystem of AGORA2 Bifidobacterium longum subsp longum 44B, a genome-scale metabolic model of Bifidobacterium longum subsp longum 44B, version 2.01. It holds 14 reactions and 13 genes.

reaction | equation | compartment | EC | gene rule | PMID
Cytosine Deaminase | cytosine + H2O + H+ -> Ammonium + uracil | cytosol | 3.5.4.1 | HMPREF1312_RS02845 or WP_007053197.1 or WP_007056373.1 | -
NAD dependent dihydoorotic acid dehydrogenase | (S)-dihydroorotate + NAD+ -> H+ + NADH + Orotate | cytosol | - | 1161743.3.1130_10.peg or 1161743.3.1131_11.peg | -
DUTP Diphosphatase | dUTP + H2O -> dUMP + H+ + Diphosphate | cytosol | 3.6.1.-, 3.6.1.23, 3.6.1.9 | (WP_007055963.1 or HMPREF1312_RS02090) or HMPREF1312_RS03475 | -
5-Nucleotidase (dUMP) | dUMP + H2O -> Deoxyuridine + phosphate | cytosol | 3.1.3.5, 3.1.3.89 | HMPREF1312_RS0111015 or HMPREF1312_RS02865 | -
5-Methylcytosine aminohydrolase | 5-Methylcytosine + H2O + H+ -> Ammonium + Thymine | cytosol | 3.5.4.1 | WP_007056373.1 or HMPREF1312_RS02845 or WP_007053197.1 | -
5, 6-Dihydrothymine:NAD+ Oxidoreductase | H+ + NADH + Thymine -> 5,6-dihydrothymine + NAD+ | cytosol | 1.3.1.1 | WP_007058614.1 | -
5-Nucleotidase (dCMP) | dCMP + H2O -> Deoxycytidine + phosphate | cytosol | 3.1.3.5, 3.1.3.89 | HMPREF1312_RS0111015 or HMPREF1312_RS02865 | -
Deoxycytidine Deaminase | Deoxycytidine + H2O + H+ -> Deoxyuridine + Ammonium | cytosol | 3.5.4.5 | HMPREF1312_RS01565 | -
5-Nucleotidase (CMP) | CMP + H2O -> Cytidine + phosphate | cytosol | 3.1.3.5, 3.1.3.91 | HMPREF1312_RS0111015 or HMPREF1312_RS02865 | -
Cytidine Deaminase | Cytidine + H2O + H+ -> Ammonium + Uridine | cytosol | 3.5.4.5 | HMPREF1312_RS01565 | -
5-Nucleotidase (dTMP) | dTMP + H2O -> phosphate + Thymidine | cytosol | 3.1.3.35, 3.1.3.5, 3.1.3.89 | HMPREF1312_RS0111015 or HMPREF1312_RS02865 | -
P1,P4-Bis(5-nucleosyl)-tetraphosphate nucleotidohydrolase | H2O + P1,P4-Bis(5-uridyl) tetraphosphate; UppppU <-> 2 H+ + UMP + UTP | cytosol | 3.6.1.17 | HMPREF1312_RS00490 | -
5-Nucleotidase (UMP) | H2O + UMP -> phosphate + Uridine | cytosol | 3.1.3.5 | HMPREF1312_RS0111015 or HMPREF1312_RS02865 | -
5, 6-Dihydrouracil:NAD+ Oxidoreductase | 5,6-dihydrouracil + NAD+ -> H+ + NADH + uracil | cytosol | 1.3.1.1 | WP_007058614.1 | -

Genes: HMPREF1312_RS02845, WP_007053197.1, WP_007056373.1, HMPREF1312_RS01565, 1161743.3.1130_10.peg, 1161743.3.1131_11.peg, WP_007055963.1, HMPREF1312_RS02090, HMPREF1312_RS03475, HMPREF1312_RS0111015, HMPREF1312_RS02865, HMPREF1312_RS00490, WP_007058614.1